A KEGG organism pathway
Organism: Chondrocystis sp. NIES-4102 (Prokaryotes > Bacteria > Cyanobacteriota > Chondrocystis)
Genes are placed on KEGG's reference pathway by orthology. The organism may not use every step.

[Reaction sequence 1]
1) Pyruvate => (S)-2-Acetolactate. (S)-2-Acetolactate + CO2 <=> 2 Pyruvate (R00226, EC 2.2.1.6). Catalysed by acetolactate synthase I/II/III large subunit: NIES4102_14100, ilvG (NIES4102_23580); acetolactate synthase I/III small subunit: ilvN (NIES4102_39180).
2) (S)-2-Acetolactate <=> 3-Hydroxy-3-methyl-2-oxobutanoic acid (R05071, EC 1.1.1.86). Catalysed by ketol-acid reductoisomerase: NIES4102_34660.
3) 3-Hydroxy-3-methyl-2-oxobutanoic acid => (R)-2,3-Dihydroxy-3-methylbutanoate. (R)-2,3-Dihydroxy-3-methylbutanoate + NADP+ <=> 3-Hydroxy-3-methyl-2-oxobutanoic acid + NADPH + H+ (R04440, EC 1.1.1.86). Catalysed by ketol-acid reductoisomerase: NIES4102_34660.
Alternative to steps 2-3: (S)-2-Acetolactate => (R)-2,3-Dihydroxy-3-methylbutanoate. (R)-2,3-Dihydroxy-3-methylbutanoate + NADP+ <=> (S)-2-Acetolactate + NADPH + H+ (R04439, EC 1.1.1.86). Catalysed by ketol-acid reductoisomerase: NIES4102_34660.
4) (R)-2,3-Dihydroxy-3-methylbutanoate => 3-Methyl-2-oxobutanoic acid. (R)-2,3-Dihydroxy-3-methylbutanoate <=> 3-Methyl-2-oxobutanoic acid + H2O (R04441, EC 4.2.1.9). Catalysed by dihydroxy-acid dehydratase: NIES4102_15590.
5) 3-Methyl-2-oxobutanoic acid <=> L-Valine. L-Valine + 2-Oxoglutarate <=> 3-Methyl-2-oxobutanoic acid + L-Glutamate (R01214, EC 2.6.1.42). Catalysed by branched-chain amino acid aminotransferase: NIES4102_18390.
6) New starting compound: 2-Oxobutanoate => (S)-2-Aceto-2-hydroxybutanoate. Pyruvate + 2-Oxobutanoate <=> (S)-2-Aceto-2-hydroxybutanoate + CO2 (R08648, EC 2.2.1.6). Catalysed by acetolactate synthase I/II/III large subunit: NIES4102_14100, ilvG; acetolactate synthase I/III small subunit: ilvN.
7) (S)-2-Aceto-2-hydroxybutanoate <=> (R)-3-Hydroxy-3-methyl-2-oxopentanoate (R05069, EC 1.1.1.86). Catalysed by ketol-acid reductoisomerase: NIES4102_34660.
8) (R)-3-Hydroxy-3-methyl-2-oxopentanoate => (R)-2,3-Dihydroxy-3-methylpentanoate. (R)-2,3-Dihydroxy-3-methylpentanoate + NADP+ <=> (R)-3-Hydroxy-3-methyl-2-oxopentanoate + NADPH + H+ (R05068, EC 1.1.1.86). Catalysed by ketol-acid reductoisomerase: NIES4102_34660.
9) (R)-2,3-Dihydroxy-3-methylpentanoate => (S)-3-Methyl-2-oxopentanoic acid. (R)-2,3-Dihydroxy-3-methylpentanoate <=> (S)-3-Methyl-2-oxopentanoic acid + H2O (R05070, EC 4.2.1.9). Catalysed by dihydroxy-acid dehydratase: NIES4102_15590.
10) (S)-3-Methyl-2-oxopentanoic acid <=> L-Isoleucine. L-Isoleucine + 2-Oxoglutarate <=> (S)-3-Methyl-2-oxopentanoic acid + L-Glutamate (R02199, EC 2.6.1.42). Catalysed by branched-chain amino acid aminotransferase: NIES4102_18390.

[Reaction sequence 2]
1) Oxaloacetate + Acetyl-CoA => Citrate. Citrate + CoA <=> Acetyl-CoA + H2O + Oxaloacetate (R00351, EC 2.3.3.5). Catalysed by 2-methylcitrate synthase: NIES4102_12520.
2) Citrate => Isocitrate. Citrate <=> cis-Aconitate + H2O (R01325, EC 4.2.1.3). Catalysed by aconitate hydratase 2 / 2-methylisocitrate dehydratase: acnB (NIES4102_05170). Then: Isocitrate <=> cis-Aconitate + H2O (R01900, EC 4.2.1.3). Catalysed by aconitate hydratase 2 / 2-methylisocitrate dehydratase: acnB. Alternatively: Citrate <=> Isocitrate (R01324, EC 4.2.1.3). Catalysed by aconitate hydratase 2 / 2-methylisocitrate dehydratase: acnB.
3) Isocitrate => 2-Oxoglutarate. Isocitrate + NADP+ <=> Oxalosuccinate + NADPH + H+ (R01899, EC 1.1.1.42). Catalysed by isocitrate dehydrogenase: NIES4102_29530. Then: Oxalosuccinate <=> 2-Oxoglutarate + CO2 (R00268, EC 1.1.1.42). Catalysed by isocitrate dehydrogenase: NIES4102_29530. Alternatively: Isocitrate + NADP+ <=> 2-Oxoglutarate + CO2 + NADPH + H+ (R00267, EC 1.1.1.42). Catalysed by isocitrate dehydrogenase: NIES4102_29530.

[Reaction sequence 3]
1) L-Glutamate => N-Acetyl-L-glutamate. Acetyl-CoA + L-Glutamate <=> CoA + N-Acetyl-L-glutamate (R00259, EC 2.3.1.1). Catalysed by glutamate N-acetyltransferase / amino-acid N-acetyltransferase: argJ (NIES4102_18600).
2) N-Acetyl-L-glutamate => N-Acetyl-L-glutamate 5-phosphate. ATP + N-Acetyl-L-glutamate <=> ADP + N-Acetyl-L-glutamate 5-phosphate (R02649, EC 2.7.2.8). Catalysed by acetylglutamate kinase: NIES4102_24060.
3) N-Acetyl-L-glutamate 5-phosphate => N-Acetyl-L-glutamate 5-semialdehyde. N-Acetyl-L-glutamate 5-semialdehyde + Orthophosphate + NADP+ <=> N-Acetyl-L-glutamate 5-phosphate + NADPH + H+ (R03443, EC 1.2.1.38). Catalysed by N-acetyl-gamma-glutamyl-phosphate reductase: argC (NIES4102_00590).
4) N-Acetyl-L-glutamate 5-semialdehyde => N-Acetylornithine. N-Acetylornithine + 2-Oxoglutarate <=> N-Acetyl-L-glutamate 5-semialdehyde + L-Glutamate (R02283, EC 2.6.1.11). Catalysed by acetylornithine/N-succinyldiaminopimelate aminotransferase: NIES4102_38490.
5) N-Acetylornithine => L-Ornithine. N-Acetylornithine + L-Glutamate <=> L-Ornithine + N-Acetyl-L-glutamate (R02282, EC 2.3.1.35). Catalysed by glutamate N-acetyltransferase / amino-acid N-acetyltransferase: argJ.

[Reaction sequence 4]
1) 3-Methyl-2-oxobutanoic acid + Acetyl-CoA => alpha-Isopropylmalate. alpha-Isopropylmalate + CoA <=> Acetyl-CoA + 3-Methyl-2-oxobutanoic acid + H2O (R01213, EC 2.3.3.13). Catalysed by 2-isopropylmalate synthase: NIES4102_06270, NIES4102_13010.
2) alpha-Isopropylmalate => (2R,3S)-3-Isopropylmalate. alpha-Isopropylmalate <=> 2-Isopropylmaleate + H2O (R03968, EC 4.2.1.33). Catalysed by 3-isopropylmalate/(R)-2-methylmalate dehydratase large subunit: NIES4102_05430; 3-isopropylmalate/(R)-2-methylmalate dehydratase small subunit: NIES4102_29440. Then: (2R,3S)-3-Isopropylmalate <=> 2-Isopropylmaleate + H2O (R04001, EC 4.2.1.33). Catalysed by 3-isopropylmalate/(R)-2-methylmalate dehydratase large subunit: NIES4102_05430; 3-isopropylmalate/(R)-2-methylmalate dehydratase small subunit: NIES4102_29440.
3) (2R,3S)-3-Isopropylmalate => 4-Methyl-2-oxopentanoate. (2R,3S)-3-Isopropylmalate + NAD+ <=> (2S)-2-Isopropyl-3-oxosuccinate + NADH + H+ (R04426, EC 1.1.1.85). Catalysed by 3-isopropylmalate dehydrogenase: NIES4102_34550. Then: 4-Methyl-2-oxopentanoate + CO2 <=> (2S)-2-Isopropyl-3-oxosuccinate (R01652). Non-enzymatic.

[Reaction sequence 5 (genes listed for only part of it)]
1) Pyruvate => (R)-2-Methylmalate. Reaction R07399. No gene is listed for this step.
2) (R)-2-Methylmalate => 2-Methylmaleate. (R)-2-Methylmalate <=> 2-Methylmaleate + H2O (R03896, EC 4.2.1.35). Catalysed by 3-isopropylmalate/(R)-2-methylmalate dehydratase large subunit: NIES4102_05430; 3-isopropylmalate/(R)-2-methylmalate dehydratase small subunit: NIES4102_29440.
3) 2-Methylmaleate => D-erythro-3-Methylmalate. 2-Methylmaleate + H2O <=> D-erythro-3-Methylmalate (R03898, EC 4.2.1.35). Catalysed by 3-isopropylmalate/(R)-2-methylmalate dehydratase large subunit: NIES4102_05430; 3-isopropylmalate/(R)-2-methylmalate dehydratase small subunit: NIES4102_29440.
4) D-erythro-3-Methylmalate => 2-Oxobutanoate. 2-Oxobutanoate + CO2 + NADH + H+ <=> D-erythro-3-Methylmalate + NAD+ (R00994, EC 1.1.1.85). Catalysed by 3-isopropylmalate dehydrogenase: NIES4102_34550.

[Further reactions]
L-Aspartate => 4-Phospho-L-aspartate. ATP + L-Aspartate <=> ADP + 4-Phospho-L-aspartate (R00480, EC 2.7.2.4). Catalysed by aspartate kinase: NIES4102_35390.
4-Phospho-L-aspartate => L-Aspartate 4-semialdehyde. L-Aspartate 4-semialdehyde + Orthophosphate + NADP+ <=> 4-Phospho-L-aspartate + NADPH + H+ (R02291, EC 1.2.1.11). Catalysed by aspartate-semialdehyde dehydrogenase: NIES4102_35350.
Links 2-Oxoglutarate + L-Phenylalanine and L-Glutamate + Phenylpyruvate. L-Phenylalanine + 2-Oxoglutarate <=> Phenylpyruvate + L-Glutamate (R00694, EC 2.6.1.1). Catalysed by aspartate aminotransferase: NIES4102_24930.
Links 2-Oxoglutarate + L-Tyrosine and L-Glutamate + 3-(4-Hydroxyphenyl)pyruvate. L-Tyrosine + 2-Oxoglutarate <=> 3-(4-Hydroxyphenyl)pyruvate + L-Glutamate (R00734, EC 2.6.1.1). Catalysed by aspartate aminotransferase: NIES4102_24930.
2-Oxoglutarate => Succinyl-CoA. 2-Oxoglutarate + CoA + NAD+ <=> Succinyl-CoA + CO2 + NADH + H+ (R08549, EC 1.2.1.105). Catalysed by dihydrolipoyl dehydrogenase: NIES4102_29720.
2-Oxoadipate => Glutaryl-CoA. 2-Oxoadipate + CoA + NAD+ <=> Glutaryl-CoA + CO2 + NADH + H+ (R01933, EC 1.2.1.-). Catalysed by dihydrolipoyl dehydrogenase: NIES4102_29720.
Pyruvate => Acetyl-CoA. Pyruvate + CoA + NAD+ <=> Acetyl-CoA + CO2 + NADH + H+ (R00209, EC 1.2.1.104). Catalysed by pyruvate dehydrogenase E1 component subunit alpha: NIES4102_06180; pyruvate dehydrogenase E1 component subunit beta: acoB (NIES4102_32170); dihydrolipoyl dehydrogenase: NIES4102_29720; pyruvate dehydrogenase E2 component (dihydrolipoyllysine-residue acetyltransferase): NIES4102_07110.
3-Methyl-2-oxobutanoic acid => 2-Methylpropanoyl-CoA. 3-Methyl-2-oxobutanoic acid + CoA + NAD+ <=> 2-Methylpropanoyl-CoA + CO2 + NADH + H+ (R01210, EC 1.2.1.25). Catalysed by dihydrolipoyl dehydrogenase: NIES4102_29720.
2-Oxobutanoate <=> (S)-2-Aminobutanoate. (S)-2-Aminobutanoate + 2-Oxoglutarate <=> 2-Oxobutanoate + L-Glutamate (R10991, EC 2.6.1.42). Catalysed by branched-chain amino acid aminotransferase: NIES4102_18390.
(S)-3-Methyl-2-oxopentanoic acid => (S)-2-Methylbutanoyl-CoA. (S)-3-Methyl-2-oxopentanoic acid + CoA + NAD+ <=> (S)-2-Methylbutanoyl-CoA + CO2 + NADH + H+ (R03171, EC 1.2.1.25). Catalysed by dihydrolipoyl dehydrogenase: NIES4102_29720.
Oxaloacetate <=> L-Aspartate. L-Aspartate + 2-Oxoglutarate <=> Oxaloacetate + L-Glutamate (R00355, EC 2.6.1.1). Catalysed by aspartate aminotransferase: NIES4102_24930.
alpha-Isopropylmalate => (2R,3S)-3-Isopropylmalate. (2R,3S)-3-Isopropylmalate <=> alpha-Isopropylmalate (R10170, EC 4.2.1.33). Catalysed by 3-isopropylmalate/(R)-2-methylmalate dehydratase large subunit: NIES4102_05430; 3-isopropylmalate/(R)-2-methylmalate dehydratase small subunit: NIES4102_29440.
(2R,3S)-3-Isopropylmalate => 4-Methyl-2-oxopentanoate. (2R,3S)-3-Isopropylmalate + NAD+ <=> 4-Methyl-2-oxopentanoate + CO2 + NADH + H+ (R10052, EC 1.1.1.85). Catalysed by 3-isopropylmalate dehydrogenase: NIES4102_34550.
4-Methyl-2-oxopentanoate <=> L-Leucine. L-Leucine + 2-Oxoglutarate <=> 4-Methyl-2-oxopentanoate + L-Glutamate (R01090, EC 2.6.1.42). Catalysed by branched-chain amino acid aminotransferase: NIES4102_18390.
4-Methyl-2-oxopentanoate => 3-Methylbutanoyl-CoA. 4-Methyl-2-oxopentanoate + CoA + NAD+ <=> 3-Methylbutanoyl-CoA + CO2 + NADH + H+ (R01651, EC 1.2.1.25). Catalysed by dihydrolipoyl dehydrogenase: NIES4102_29720.
L-Alanine <=> Pyruvate. L-Alanine + Glyoxylate <=> Pyruvate + Glycine (R00369, EC 2.6.1.44). Catalysed by alanine-glyoxylate transaminase / serine-glyoxylate transaminase / serine-pyruvate transaminase: NIES4102_00350.
2-(2'-Methylthio)ethylmalic acid <=> 3-(2'-Methylthio)ethylmalic acid (R08620, EC 4.2.1.170). Catalysed by 3-isopropylmalate/(R)-2-methylmalate dehydratase large subunit: NIES4102_05430.
Links 2-Oxo-5-methylthiopentanoic acid and Homomethionine. 2-Oxo-5-methylthiopentanoic acid + L-Amino acid <=> Homomethionine + 2-Oxo acid (R08622, EC 2.6.1.-). Catalysed by branched-chain amino acid aminotransferase: NIES4102_18390.
2-(3'-Methylthio)propylmalic acid <=> 3-(3'-Methylthio)propylmalic acid (R08624, EC 4.2.1.170). Catalysed by 3-isopropylmalate/(R)-2-methylmalate dehydratase large subunit: NIES4102_05430.
Links 2-Oxo-6-methylthiohexanoic acid and Dihomomethionine. 2-Oxo-6-methylthiohexanoic acid + L-Amino acid <=> Dihomomethionine + 2-Oxo acid (R08626, EC 2.6.1.-). Catalysed by branched-chain amino acid aminotransferase: NIES4102_18390.
2-(4'-Methylthio)butylmalic acid <=> 3-(4'-Methylthio)butylmalic acid (R08628, EC 4.2.1.170). Catalysed by 3-isopropylmalate/(R)-2-methylmalate dehydratase large subunit: NIES4102_05430.
2-(5'-Methylthio)pentylmalic acid <=> 3-(5'-Methylthio)pentylmalic acid (R08634, EC 4.2.1.170). Catalysed by 3-isopropylmalate/(R)-2-methylmalate dehydratase large subunit: NIES4102_05430.
2-(6'-Methylthio)hexylmalic acid <=> 3-(6'-Methylthio)hexylmalic acid (R08641, EC 4.2.1.170). Catalysed by 3-isopropylmalate/(R)-2-methylmalate dehydratase large subunit: NIES4102_05430.
2-(7'-Methylthio)heptylmalic acid <=> 3-(7'-Methylthio)heptylmalic acid (R08645, EC 4.2.1.170). Catalysed by 3-isopropylmalate/(R)-2-methylmalate dehydratase large subunit: NIES4102_05430.

The pathway described above: 2-Oxocarboxylic acid metabolism - Chondrocystis sp. NIES-4102
KEGG pathway chon01210
Class: Pathway map

[Modules complete in this genome]
Valine/isoleucine biosynthesis, pyruvate => valine / 2-oxobutanoate => isoleucine (M00019)
Ornithine biosynthesis, glutamate => ornithine (M00028)
Citrate cycle, first carbon oxidation, oxaloacetate => 2-oxoglutarate (M00010)
Leucine biosynthesis, 2-oxoisovalerate => 2-oxoisocaproate (M00432)
Pyruvate oxidation, pyruvate => acetyl-CoA (M00307)
